Taurine and hypotaurine metabolism in Shewanella loihica (strain ATCC BAA-1088 / PV-4)
Subsystem of Path2Models BMID000000140470, a genome-scale metabolic model of Shewanella loihica (strain ATCC BAA-1088 / PV-4). It holds 8 reactions and 16 genes.
The model assigns no subsystems; reactions are grouped by the KEGG pathway of their KEGG reaction, so a group may be only a fragment of its pathway. Arrows are two-way because the pipeline did not curate directions.

1. L-Alanine:NAD+ oxidoreductase (deaminating) (MNXR621_i), EC 1.4.1.1
   H2O + L-alanine zwitterion + NAD(+) <=> H(+) + NADH(2-) + NH4(+) + pyruvate  (intracellular)
   Genes: Shew_2026 or Shew_0294 or Shew_1914 or MetaCyc_GHQJ_2094_MONOMER
   KEGG R00396

2. L-glutamate:NAD+ oxidoreductase (deaminating) (MNXR32818_i), EC 1.4.1.2, 1.4.1.3, 1.4.1.4
   H2O + NAD(+) + L-glutamate <=> H(+) + NADH(2-) + NH4(+) + 2-oxoglutarate  (intracellular)
   Genes: Shew_1809 or Shew_1031 or Shew_1032 or Shew_1951 or MetaCyc_GHQJ_1865_MONOMER
   KEGG R00243

3. acetyl-CoA:phosphate acetyltransferase (MNXR4502_i), EC 2.3.1.8
   CoA + acetyl phosphate(2-) <=> acetyl-CoA(4-) + phosphate  (intracellular)
   Genes: Shew_2394 or MetaCyc_GHQJ_2479_MONOMER
   KEGG R00230

4. 3-Sulfo-L-alanine carboxy-lyase (taurine-forming) (MNXR3211_i), EC 4.1.1.-, 4.1.1.15, 4.1.1.29
   H(+) + L-cysteate(1-) <=> CO(2) + taurine  (intracellular)
   Genes: Shew_2535
   KEGG R01682

5. 3-Sulfino-L-alanine carboxy-lyase (MNXR215_i), EC 4.1.1.15, 4.1.1.29
   H(+) + 3-sulfino-L-alanine <=> CO(2) + hypotaurine zwitterion  (intracellular)
   Genes: Shew_2535
   KEGG R02466

6. (5-L-glutamyl)-peptide:taurine 5-glutamyltransferase (MNXR59275_i), EC 2.3.2.2
   taurine + (5-L-Glutamyl)-peptide <=> a peptide + 5-Glutamyl-taurine  (intracellular)
   Genes: Shew_2158
   KEGG R01687

7. ATP:acetate phosphotransferase (MNXR390_i), EC 2.7.2.1, 2.7.2.15
   acetyl phosphate(2-) + ADP <=> acetate + ATP  (intracellular)
   Genes: Shew_2393 or MetaCyc_GHQJ_2478_MONOMER
   KEGG R00315

8. L-Cysteine:oxygen oxidoreductase (MNXR1352_i), EC 1.13.11.20
   H(+) + 3-sulfino-L-alanine <=> dioxygen + L-cysteine zwitterion  (intracellular)
   Genes: MetaCyc_GHQJ_3693_MONOMER
   KEGG R00893